Flagellar assembly - Pandoraea pnomenusa
KEGG pathway prb02040
Organism: Pandoraea pnomenusa (Prokaryotes > Bacteria > Betaproteobacteria > Pandoraea)
Derived from the reference map by orthology, which does not show that the pathway is active here.
Class: Cellular Processes > Cell motility

## Genes
- X636_09975: flagellar hook-basal body complex protein FliE [K02408]
- X636_09980: flagellar M-ring protein FliF [K02409]
- X636_09985: flagellar motor switch protein FliG [K02410]
- X636_09990: hypothetical protein [K02411]
- X636_25050: flagellar protein export ATPase FliI [K02412; EC 7.4.2.8]
- X636_25055: flagellar export protein FliJ [K02413]
- X636_10005: hypothetical protein [K02414]
- X636_10010: flagellar basal body-associated protein FliL [K02415]
- X636_10015: flagellar motor switch protein FliM [K02416]
- X636_10020: flagellar motor switch protein FliN [K02417]
- X636_10025: flagellar biosynthetic protein FliO [K02418]
- X636_10030: flagellar biosynthetic protein FliP [K02419]
- X636_10035: EscS/YscS/HrcS family type III secretion system export apparatus protein [K02420]
- X636_10040: flagellar biosynthetic protein FliR [K02421]
- X636_10140: flagellar biosynthesis protein FlhA [K02400]
- X636_10145: flagellar biosynthesis protein FlhB [K02401]
- X636_10100: flagella basal body P-ring formation protein FlgA [K02386]
- X636_10095: flagellar basal body rod protein FlgB [K02387]
- X636_10090: flagellar basal body rod protein FlgC [K02388]
- flgD (X636_10085): flagellar basal body rod modification protein [K02389]
- X636_10080: flagellar hook protein FlgE [K02390]
- flgF (X636_10075): flagellar biosynthesis protein FlgF [K02391]
- X636_10070: flagellar basal-body rod protein FlgG [K02392]
- X636_10065: flagellar basal body L-ring protein [K02393]
- X636_10060: flagellar biosynthesis protein FlgI [K02394]
- X636_10055: flagellar rod assembly protein/muramidase FlgJ [K02395]
- X636_10050: flagellar hook-associated protein FlgK [K02396]
- X636_10045: flagellar hook-associated protein 3 [K02397]
- X636_09945: hypothetical protein [K02406]
- X636_09950: hypothetical protein [K02407]
- X636_09955: flagellar export chaperone FliS [K02422]
- X636_09960: hypothetical protein [K02423]
- X636_10210: flagellar motor stator protein MotA [K02556]
- motB (X636_10205): flagellar motor protein MotB [K02557]
- X636_10105: flagellar biosynthesis anti-sigma factor FlgM [K02398]
- X636_10110: hypothetical protein [K02399]
- X636_20455: cysteine ABC transporter substrate-binding protein [K02424]
- X636_01570: RNA polymerase sigma factor RpoD [K03086]
- X636_10220: flagellar transcriptional activator FlhD [K02403]
- X636_10215: transcriptional regulator FlhC [K02402]
- X636_13265: RNA polymerase factor sigma-54 [K03092]
- X636_10125: RNA polymerase sigma factor FliA [K02405]
